Cardiolipin Biosynthesis CL(16:0/18:1(9Z)/22:6(4Z,7Z,10Z,13Z,16Z,19Z)/22:5(4Z,7Z,10Z,13Z,16Z)) (SMP0206336)

Organism: Homo sapiens
Category: Metabolite Pathway / Metabolic

Summary
Cardiolipin (CL) is an important component of the inner mitochondrial membrane where it constitutes about 20% of the total lipid composition. It is essential for the optimal function of numerous enzymes that are involved in mitochondrial energy metabolism (Wikipedia). Cardiolipin biosynthesis occurs mainly in the mitochondria, but there also exists an alternative synthesis route for CDP-diacylglycerol that takes place in the endoplasmic reticulum. This second route may supplement this pathway. All membrane-localized enzymes are coloured dark green in the image. First, dihydroxyacetone phosphate (or glycerone phosphate) from glycolysis is used by the cytosolic enzyme glycerol-3-phosphate dehydrogenase [NAD(+)] to synthesize sn-glycerol 3-phosphate. Second, the mitochondrial outer membrane enzyme glycerol-3-phosphate acyltransferase esterifies an acyl-group to the sn-1 position of sn-glycerol 3-phosphate to form 1-acyl-sn-glycerol 3-phosphate (lysophosphatidic acid or LPA). Third, the enzyme 1-acyl-sn-glycerol-3-phosphate acyltransferase converts LPA into phosphatidic acid (PA or 1,2-diacyl-sn-glycerol 3-phosphate) by esterifying an acyl-group to the sn-2 position of the glycerol backbone. PA is then transferred to the inner mitochondrial membrane to continue cardiolipin synthesis. Fourth, magnesium-dependent phosphatidate cytidylyltransferase catalyzes the conversion of PA into CDP-diacylglycerol. Fifth, CDP-diacylglycerol--glycerol-3-phosphate 3-phosphatidyltransferase synthesizes phosphatidylglycerophosphate (PGP). Sixth, phosphatidylglycerophosphatase and protein-tyrosine phosphatase dephosphorylates PGP to form phosphatidylglycerol (PG). Last, cardiolipin synthase catalyzes the synthesis of cardiolipin by transferring a phosphatidyl group from a second CDP-diacylglycerol to PG. It requires a divalent metal cation cofactor.

Reactions among these elements
1. Dihydroxyacetone phosphate + NADH => Glycerol 3-phosphate + NAD; enzyme: Glycerol-3-phosphate dehydrogenase [NAD(+)], cytoplasmic (GPD1)
2. LysoPA(16:0/0:0) + Oleoyl-CoA => PA(16:0/18:1(9Z)) + Coenzyme A; enzyme: 1-Acyl-sn-glycerol-3-phosphate acyltransferase epsilon (AGPAT5)
3. Cytidine triphosphate + PA(16:0/18:1(9Z)) => Pyrophosphate + CDP-DG(16:0/18:1(9Z)); enzyme: Phosphatidate cytidylyltransferase 2 (CDS2)
4. CDP-DG(16:0/18:1(9Z)) + Glycerol 3-phosphate => PGP(16:0/18:1(9Z)) + Cytidine monophosphate; enzyme: CDP-diacylglycerol--glycerol-3-phosphate 3-phosphatidyltransferase, mitochondrial (PGS1)

Proteins
Glycerol-3-phosphate dehydrogenase [NAD(+)], cytoplasmic (GPD1, P21695); 1-Acyl-sn-glycerol-3-phosphate acyltransferase epsilon (AGPAT5, Q9NUQ2); Phosphatidate cytidylyltransferase 2 (CDS2, O95674); CDP-diacylglycerol--glycerol-3-phosphate 3-phosphatidyltransferase, mitochondrial (PGS1, Q32NB8); Phosphatidylglycerophosphatase and protein-tyrosine phosphatase 1 (PTPMT1, Q8WUK0); Cardiolipin synthase (CRLS1, Q9UJA2); Glycerol-3-phosphate acyltransferase

Genes in the diagram
GPAM

Metabolites
CDP-DG(16:0/18:1(9Z)); CDP-DG(22:6(4Z,7Z,10Z,13Z,16Z,19Z)/22:5(4Z,7Z,10Z,13Z,16Z)); Coenzyme A; Cytidine monophosphate; Cytidine triphosphate; Dihydroxyacetone phosphate; Glycerol 3-phosphate; Hydrogen Ion; LysoPA(16:0/0:0); NAD; NADH; Oleoyl-CoA; PA(16:0/18:1(9Z)); PG(16:0/16:0); PGP(16:0/18:1(9Z)); Phosphate; Pyrophosphate; Water

References
PMID 16678169, PMID 21173190, PMID 22409430, PMID 16460752, PMID 24549054, PMID 7772607, PMID 14702039, PMID 17974005